L_lactis_3A (DriesClose/Validation-PaRMMoSaHN): kojibiose degradation
Organism: an organism or community that the file does not name
4 reactions and 3 genes.

- Phosphate + 2-alpha-D-Glucosyl-D-glucose → D-Glucose + beta-D-Glucose 1-phosphate in the cytosol. 2-alpha-D-glucosyl-D-glucose:phosphate beta-D-glucosyltransferase (EC 2.4.1.230), encoded by EABAIN_02355 or EABAIN_09045. KEGG R07264; MetaNetX MNXR110947.
- beta-D-Glucose 1-phosphate ⇌ beta-D-Glucose 6-phosphate in the cytosol. beta-D-Glucose 1-phosphate 1,6-phosphomutase (EC 5.4.2.6), encoded by EABAIN_02360. KEGG R02728; MetaNetX MNXR102549.
- Phosphate + 2-alpha-D-Glucosyl-D-glucose → beta-D-Glucose + beta-D-Glucose 1-phosphate in the cytosol. 2-alpha-D-glucosyl-D-glucose:phosphate beta-D-glucosyltransferase (EC 2.4.1.230), encoded by EABAIN_02355 or EABAIN_09045.
- Phosphate + 2-alpha-D-Glucosyl-D-glucose → beta-D-Glucose 1-phosphate + ALPHA-D-GLUCOSE in the cytosol. 2-alpha-D-glucosyl-D-glucose:phosphate beta-D-glucosyltransferase (EC 2.4.1.230), encoded by EABAIN_02355 or EABAIN_09045.

Genes: EABAIN_02360, EABAIN_02355, EABAIN_09045